One subsystem of 16bestgem Phytophthora infestans, a genome-scale metabolic model of Phytophthora infestans: 8 reactions and 32 genes.

reaction | equation | compartment | EC | gene rule | PMID
(S)-Malate hydro-lyase | (S)-malate <-> fumarate + H2O | cytosol | - | (PITG_06604T0) or (PITG_00117T0) or (PITG_19351T0) | -
Beta-ketoglutaric-isocitric carboxylase | D-threo-isocitrate + NAD+ -> 2-oxoglutarate + CO2 + NADH | cytosol | - | (PITG_02792T0) or (PITG_00880T0) or (PITG_17921T0) or (PITG_17919T0) or (PITG_04382T0) or (PITG_17920T0) or (PITG_01079T0) | -
2-oxoglutarate dehydrogenase complex | 2-oxoglutarate + CoA + NAD+ -> succinyl-CoA + CO2 + NADH | cytosol | - | (PITG_16966T0) or (PITG_15705T0 and PITG_22743T0) or (PITG_18935T0 and PITG_15359T0 and PITG_19802T0) | -
Succinate:CoA ligase (ADP-forming) | succinate + CoA + ATP <-> succinyl-CoA + ADP + phosphate | cytosol | - | (PITG_08881T0) or (PITG_02026T0) | -
Succinate:CoA ligase (GDP-forming) | succinate + GTP + CoA <-> succinyl-CoA + GDP + phosphate | cytosol | - | (PITG_02026T0) or (PITG_08881T0) | -
(S)-malate:NAD+ oxidoreductase | (S)-malate + NAD+ <-> oxaloacetate + NADH + H+ | cytosol | - | (PITG_13614T0) or (PITG_15476T0) or (PITG_11088T0) or (PITG_03916T0) or (PITG_21153T0) | -
Citrate oxaloacetate-lyase ((pro-3S)-CH2COO- -> acetyl-CoA) | acetyl-CoA + H2O + oxaloacetate -> citrate + CoA + H+ | cytosol | - | PITG_02049T0 | -
succinate dehydrogenase (irreversible) | a ubiquinone + succinate -> a ubiquinol + fumarate | cytosol | - | (PITG_12905T0) or (PITG_10951T0 and PITG_17237T0) or (PITG_18354T0) or (PITG_16480T0) or (PITG_19547T0 and PITG_19550T0) or (PITG_11138T0) | -

Subsystem: TCA cycle III (animals)